Model Exported from COBRA Toolbox (emilpaulitz/PCM): genome-scale metabolic model of an organism or community that the file does not name
File ath.Yo_0.ecModel.yml in the GitHub repository emilpaulitz/PCM.

The model has 2778 reactions, 1486 metabolites and 519 genes. Metabolites by compartment: chloroplast 1171, cytosol 105, chloroplastMembrane 101, plastoglobuli 96, outerChloroplastEnvelopeMembrane 12, thylakoidLumen 1.

Subsystems (reactions, genes):
- Reactions with no subsystem: 670, 519
- lipid remodeling, cold stress: 306, 2
- SLIME pseudo reaction: 210, 0
- transport: 151, 9
- export: 80, 0
- Nucleotide metabolism: 75, 13
- 2-Oxocarboxylic acid metabolism: 74, 26
- Carotenoid metabolism: 71, 12
- fatty acid synthesis: 66, 22
- porphyrin and chlorophyll metabolism: 61, 28
- Purine metabolism: 56, 25
- Pyrimidine metabolism: 56, 9
- Calvin-Benson cycle: 54, 24
- Starch and sucrose metabolism: 46, 22
- terpenoid backbone biosynthesis: 46, 17
- Arginine and proline metabolism: 44, 23
- Phenylalanine, tyrosine and tryptophan biosynthesis: 43, 22
- Cysteine and methionine metabolism: 43, 15
- Glycine, serine and threonine metabolism: 43, 20
- Alanine, aspartate and glutamate metabolism: 39, 17
- import: 38, 0
- galactolipid synthesis, prokaryotic pathway: 37, 4
- Valine, leucine and isoleucine biosynthesis: 36, 14
- MetaCyc:Calvin-Benson-Bassham cycle: 34, 19
- Water-water cycle: 31, 48
- Aminoacyl-tRNA biosynthesis: 31, 15
- Lightreactions: 30, 59
- MetaCyc:glycolysis I (from glucose 6-phosphate): 30, 18
- MetaCyc:phytyl diphosphate biosynthesis: 30, 10
- MetaCyc:gluconeogenesis I: 29, 14
- MetaCyc:glycolysis II (from fructose 6-phosphate): 28, 17
- MetaCyc:glycolysis IV: 27, 16
- Ubiquinone and other terpenoid-quinone biosynthesis: 27, 11
- exchange: 26, 0
- Selenocompound metabolism: 23, 10
- Glycolysis / Gluconeogenesis: 22, 12
- Oxidative phosphate pentose cycle: 22, 10
- Thiamine metabolism: 21, 5
- Pyruvate metabolism: 21, 7
- Lysine biosynthesis: 21, 7
- pseudo reaction: 20, 0
- MetaCyc:L-arginine biosynthesis II (acetyl cycle): 20, 13
- MetaCyc:Rubisco shunt: 20, 15
- MetaCyc:pyrimidine deoxyribonucleotides de novo biosynthesis I: 20, 3
- MetaCyc:sucrose biosynthesis I (from photosynthesis): 19, 9
- MetaCyc:geranylgeranyl diphosphate biosynthesis: 18, 8
- MetaCyc:plaunotol biosynthesis: 18, 8
- MetaCyc:L-tryptophan biosynthesis: 17, 13
- starch degradation: 16, 9
- Nitrogen metabolism: 16, 8
- Riboflavin metabolism: 16, 5
- Plastoquinone biosynthesis: 16, 10
- Shikimate Pathway: 16, 8
- galactolipid synthesis, eukaryotic pathway: 15, 3
- starch synthesis: 14, 8
- MetaCyc:methylerythritol phosphate pathway II: 14, 8
- THF biosynthesis: 14, 8
- Strigol biosynthesis: 14, 4
- MetaCyc:L-lysine biosynthesis VI: 13, 8
- photorespiration: 13, 8
- Nicotinate and nicotinamide metabolism: 13, 2
- MetaCyc:L-ornithine biosynthesis I: 13, 6
- Fructose and mannose metabolism: 13, 5
- Pantothenate and CoA biosynthesis: 13, 6
- Histidine metabolism: 13, 6
- MetaCyc:L-histidine biosynthesis: 13, 6
- MetaCyc:pyrimidine deoxyribonucleotide phosphorylation: 13, 3
- Phylloquinone biosynthesis: 13, 2
- MetaCyc:starch biosynthesis: 12, 7
- Glyoxylate and dicarboxylate metabolism: 12, 5
- Vitamin B6 metabolism: 12, 3
- MetaCyc:L-citrulline biosynthesis: 12, 6
- Galactose metabolism: 12, 1
- MetaCyc:vitamin E biosynthesis (tocopherols): 12, 5
- MetaCyc:methylerythritol phosphate pathway I: 11, 7
- MetaCyc:L-tyrosine degradation I: 11, 6
- MetaCyc:L-leucine biosynthesis: 11, 7
- MetaCyc:2-carboxy-1,4-naphthoquinol biosynthesis: 11, 4
- MetaCyc:vitamin E biosynthesis (tocotrienols): 11, 3
- Pentose phosphate pathway: 10, 4
- MetaCyc:L-phenylalanine biosynthesis II: 10, 7
- MetaCyc:D-galactose degradation I (Leloir pathway): 10, 2
- MetaCyc:sucrose biosynthesis II: 10, 3
- Glutathione metabolism: 10, 7
- MetaCyc:stachyose degradation: 10, 2
- Sulfur metabolism: 10, 5
- MetaCyc:3-(4-hydroxyphenyl)pyruvate biosynthesis: 10, 5
- MetaCyc:L-serine biosynthesis I: 10, 5
- MetaCyc:1,4-dihydroxy-2-naphthoate biosynthesis II (plants): 10, 3
- MetaCyc:pyrimidine deoxyribonucleotides de novo biosynthesis II: 10, 3
- ABA precursors: 10, 3
- MetaCyc:heme b biosynthesis I (aerobic): 9, 7
- MetaCyc:5-aminoimidazole ribonucleotide biosynthesis I: 9, 6
- MetaCyc:L-valine biosynthesis: 9, 4
- MetaCyc:TCA cycle variation V (plant): 9, 2
- MetaCyc:urea cycle: 9, 6
- C5-Branched dibasic acid metabolism: 9, 3
- MetaCyc:chorismate biosynthesis from 3-dehydroquinate: 9, 4
- terpenoid backbone biosynthesis, MEP/DOXP pathway: 8, 4
- MetaCyc:sucrose degradation II (sucrose synthase): 8, 3
- MetaCyc:inosine-5'-phosphate biosynthesis II: 8, 5
- MetaCyc:pyridoxal 5'-phosphate salvage II (plants): 8, 2
- MetaCyc:TCA cycle II (plants and fungi): 8, 2
- MetaCyc:pentose phosphate pathway (non-oxidative branch) I: 8, 4
- MetaCyc:L-phenylalanine biosynthesis III (cytosolic, plants): 8, 4
- MetaCyc:serotonin and melatonin biosynthesis II: 8, 2
- cytokinin biosynthesis: 8, 1
- chlorophyll degradation: 8, 3
- IMP synthesis: 7, 7
- MetaCyc:jasmonic acid biosynthesis: 7, 7
- oxylipin metabolism: 7, 7
- MetaCyc:assimilatory sulfate reduction II: 7, 7
- sulfur assimilation: 7, 7
- MetaCyc:assimilatory sulfate reduction IV: 7, 7
- pyruvate decarboxylation: 7, 5
- phosphatidylglycerol synthesis, chloroplast: 7, 7
- MetaCyc:flavin biosynthesis I (bacteria and plants): 7, 4
- MetaCyc:pyridoxal 5'-phosphate salvage I: 7, 2
- Porphyrin metabolism: 7, 5
- MetaCyc:L-tyrosine biosynthesis II: 7, 4
- MetaCyc:GDP-mannose biosynthesis: 7, 1
- MetaCyc:4-aminobenzoate biosynthesis I: 7, 8
- MetaCyc:tetrahydrofolate biosynthesis II: 7, 8
- MetaCyc:3-dehydroquinate biosynthesis I: 7, 4
- MetaCyc:sulfate activation for sulfonation: 6, 6
- MetaCyc:L-arginine biosynthesis I (via L-ornithine): 6, 5
- MetaCyc:3,8-divinyl-chlorophyllide a biosynthesis I (aerobic, light-dependent): 6, 6
- MetaCyc:trans, trans-farnesyl diphosphate biosynthesis: 6, 6
- MetaCyc:photorespiration I: 6, 6
- MetaCyc:photorespiration III: 6, 6
- MetaCyc:UDP-alpha-D-glucose biosynthesis: 6, 2
- MetaCyc:tetrapyrrole biosynthesis I (from glutamate): 6, 5
- MetaCyc:NAD de novo biosynthesis I: 6, 2
- MetaCyc:nitrogen remobilization from senescing leaves: 6, 4
- MetaCyc:pyrimidine ribonucleotides interconversion: 6, 2
- MetaCyc:guanosine ribonucleotides de novo biosynthesis: 6, 2
- MetaCyc:D-galactose detoxification: 6, 1
- MetaCyc:L-Ndelta-acetylornithine biosynthesis: 6, 1
- MetaCyc:L-arginine degradation VI (arginase 2 pathway): 6, 1
- glycerolipid metabolism: 6, 2
- Inositol phosphate metabolism: 6, 3
- Glucosinolate biosynthesis: 6, 1
- Valine, leucine and isoleucine degradation: 6, 1
- MetaCyc:L-citrulline degradation: 6, 3
- Diterpenoid biosynthesis: 6, 2
- MetaCyc:neoxanthin biosynthesis: 6, 2
- MetaCyc:5-deoxystrigol biosynthesis: 6, 3
- MetaCyc:pentose phosphate pathway (oxidative branch) I: 5, 5
- MetaCyc:polyisoprenoid biosynthesis: 5, 6
- MetaCyc:Inorganic Nitrogen Assimilation: 5, 4
- MetaCyc:adenosine ribonucleotides de novo biosynthesis: 5, 4
- MetaCyc:NAD(P)/NADPH interconversion: 5, 1
- diacylglycerol synthesis, chloroplast: 5, 1
- MetaCyc:glucose and glucose-1-phosphate degradation: 5, 1
- MetaCyc:NAD salvage (plants): 5, 1
- Butanoate metabolism: 5, 0
- MetaCyc:glyoxylate cycle: 5, 2
- MetaCyc:L-homoserine biosynthesis: 5, 3
- MetaCyc:pyrimidine ribonucleosides salvage I: 5, 2
- MetaCyc:thiamine diphosphate biosynthesis IV (eukaryotes): 5, 1
- MetaCyc:uracil degradation I (reductive): 5, 1
- Salicylic acid biosynthesis: 5, 2
- MetaCyc:phylloquinol biosynthesis: 5, 3
- MetaCyc:ornithine-citrulline shuttle: 4, 4
- lysine synthesis: 4, 4
- HCN detoxification: 4, 0
- sulfolipid synthesis, prokaryotic pathway: 4, 4
- MetaCyc:ammonia assimilation cycle II: 4, 4
- MetaCyc:glutamate-glutamine shuttle: 4, 4
- MetaCyc:L-methionine biosynthesis II: 4, 2
- MetaCyc:GDP-alpha-D-glucose biosynthesis: 4, 1
- MetaCyc:dTDP-beta-L-rhamnose biosynthesis: 4, 1
- glycerophospholipid metabolism: 4, 0
- MetaCyc:reactive oxygen species degradation: 4, 2
- MetaCyc:L-glutamine degradation I: 4, 4
- MetaCyc:NAD salvage pathway V (PNC V cycle): 4, 0
- MetaCyc:L-glutamate degradation IV: 4, 0
- MetaCyc:malate-oxaloacetate shuttle II: 4, 2
- MetaCyc:L-aspartate biosynthesis: 4, 2
- MetaCyc:L-aspartate degradation I: 4, 2
- Cyanoamino acid metabolism: 4, 0
- MetaCyc:gamma-glutamyl cycle (plant pathway): 4, 4
- MetaCyc:L-arginine degradation I (arginase pathway): 4, 1
- MetaCyc:L-proline biosynthesis III (from L-ornithine): 4, 0
- MetaCyc:L-phenylalanine degradation III: 4, 2
- MetaCyc:pyrimidine salvage pathway: 4, 3
- MetaCyc:mevalonate pathway I (eukaryotes and bacteria): 4, 2
- MetaCyc:purine deoxyribonucleosides salvage: 4, 4
- MetaCyc:homocysteine and cysteine interconversion: 4, 0
- MetaCyc:salicylate biosynthesis I: 4, 2
- MetaCyc:salicylate biosynthesis II: 4, 2
- MetaCyc:L-isoleucine biosynthesis I (from threonine): 4, 3
- MetaCyc:selenate reduction: 4, 4
- MetaCyc:zeaxanthin biosynthesis: 4, 2
- MetaCyc:thiazole component of thiamine diphosphate biosynthesis III: 4, 1
- 5'-Deoxyadenosine salvage: 4, 1
- PRPP synthesis: 4, 4
- Redox cofactors: 3, 2
- sulfolipid synthesis, eukaryotic pathway: 3, 3
- MetaCyc:L-threonine biosynthesis: 3, 3
- MetaCyc:alpha-linolenate metabolites biosynthesis: 3, 3
- MetaCyc:traumatin and (Z)-3-hexen-1-yl acetate biosynthesis: 3, 3
- pyrophosphate recycling: 3, 2
- MetaCyc:superoxide radicals degradation: 3, 1
- MetaCyc:L-glutamate biosynthesis V: 3, 3
- MetaCyc:UTP and CTP de novo biosynthesis: 3, 2
- MetaCyc:S-adenosyl-L-methionine salvage II: 3, 1
- MetaCyc:adenosine nucleotides degradation I: 3, 0
- MetaCyc:CMP phosphorylation: 3, 1
- MetaCyc:putrescine biosynthesis I: 3, 3
- MetaCyc:4-aminobutanoate degradation I: 3, 0
- Biosynthesis of various nucleotide sugars: 3, 1
- MetaCyc:pseudouridine degradation: 3, 0
- MetaCyc:myo-inositol biosynthesis: 3, 2
- MetaCyc:cyanide detoxification I: 3, 0
- MetaCyc:guanosine deoxyribonucleotides de novo biosynthesis I: 3, 3
- MetaCyc:4-amino-2-methyl-5-diphosphomethylpyrimidine biosynthesis I: 3, 1
- MetaCyc:trans-zeatin biosynthesis: 3, 1
- MetaCyc:trans-lycopene biosynthesis II (oxygenic phototrophs and green sulfur bacteria): 3, 2
- CDP-diacylglycerol synthesis, chloroplast: 2, 2
- lysophosphatidic acid synthesis, chloroplast: 2, 1
- MetaCyc:ammonia assimilation cycle I: 2, 2
- phosphatidic acid synthesis, chloroplast: 2, 1
- NAD synthesis: 2, 1
- Ascorbate and aldarate metabolism: 2, 1
- MetaCyc:glutathione-peroxide redox reactions: 2, 2
- MetaCyc:L-methionine degradation I (to L-homocysteine): 2, 0
- MetaCyc:adenine and adenosine salvage II: 2, 1
- Benzoate degradation: 2, 0
- Degradation of aromatic compounds: 2, 0
- Dioxin degradation: 2, 0
- Xylene degradation: 2, 0
- MetaCyc:L-alanine degradation II (to D-lactate): 2, 1
- MetaCyc:L-glutamate degradation I: 2, 1
- MetaCyc:malate-oxaloacetate shuttle I: 2, 1
- MetaCyc:glutathione biosynthesis: 2, 2
- MetaCyc:UTP and CTP dephosphorylation I: 2, 0
- MetaCyc:putrescine biosynthesis III: 2, 1
- MetaCyc:putrescine biosynthesis II: 2, 2
- MetaCyc:L-serine biosynthesis II: 2, 0
- MetaCyc:L-ornithine biosynthesis II: 2, 0
- MetaCyc:glycine biosynthesis: 2, 0
- MetaCyc:D-mannose degradation I: 2, 0
- MetaCyc:mannitol biosynthesis: 2, 0
- MetaCyc:mannitol degradation II: 2, 0
- MetaCyc:trehalose biosynthesis I: 2, 0
- MetaCyc:glycerol degradation I: 2, 0
- MetaCyc:gamma-glutamyl cycle: 2, 2
- MetaCyc:glutathione degradation: 2, 2
- MetaCyc:pyrimidine nucleobases salvage I: 2, 1
- MetaCyc:L-leucine degradation I: 2, 1
- MetaCyc:photosynthesis light reactions I (plastocyanin): 2, 2
- MetaCyc:L-valine degradation I: 2, 1
- Fatty acid metabolism: 2, 1
- Monoterpenoid biosynthesis: 2, 1
- MetaCyc:ent-kaurene biosynthesis I: 2, 2
- MetaCyc:pyrimidine deoxyribonucleosides salvage: 2, 0
- MetaCyc:L-isoleucine degradation I: 2, 1
- MetaCyc:methylglyoxal degradation I: 2, 1
- MetaCyc:methylglyoxal degradation VIII: 2, 1
- MetaCyc:glycine betaine biosynthesis III (plants): 2, 1
- MetaCyc:UDP-N-acetyl-D-glucosamine biosynthesis II: 2, 1
- MetaCyc:sucrose degradation III (sucrose invertase): 2, 1
- Tryptophan metabolism: 2, 2
- MetaCyc:gallate biosynthesis: 2, 1
- MetaCyc:L-proline biosynthesis I (from L-glutamate): 2, 0
- MetaCyc:L-proline degradation I: 2, 0
- MetaCyc:hydroxymethylpyrimidine salvage: 2, 1
- MetaCyc:cyanide degradation: 2, 0
- MetaCyc:seleno-amino acid biosynthesis (plants): 2, 2
- MetaCyc:phytochromobilin biosynthesis: 2, 1
- MetaCyc:beta-carotene biosynthesis: 2, 0
- MetaCyc:violaxanthin, antheraxanthin and zeaxanthin interconversion: 2, 1
- MetaCyc:abscisic acid biosynthesis: 2, 1
- MetaCyc:alpha-carotene biosynthesis: 2, 1
- MetaCyc:1D-myo-inositol hexakisphosphate biosynthesis III (Spirodela polyrrhiza): 2, 0
- MetaCyc:nonaprenyl diphosphate biosynthesis II: 2, 2
- MetaCyc:ascorbate glutathione cycle: 2, 2
- MetaCyc:CO2 fixation into oxaloacetate (anaplerotic): 2, 1
- MetaCyc:cyanate degradation: 2, 1
- MetaCyc:D-serine degradation: 2, 0
- MetaCyc:UDP-alpha-D-galactose biosynthesis: 2, 1
- UDP-galactose synthesis: 2, 1
- MetaCyc:UMP biosynthesis I: 1, 2
- UMP synthesis: 1, 2
- MetaCyc:geranyl diphosphate biosynthesis: 1, 0
- THF recycling: 1, 0
- MetaCyc:L-glutamine biosynthesis I: 1, 1
- glutamine synthesis: 1, 1
- lipid remodeling, heat shock stress: 1, 0
- MetaCyc:NADP biosynthesis: 1, 1
- NADP synthesis: 1, 1
- MetaCyc:nitrate reduction II (assimilatory): 1, 1
- nitrate assimilation: 1, 1
- phosphatidylglycerophosphate synthesis, chloroplast: 1, 1
- MetaCyc:L-glutamate biosynthesis IV: 1, 1
- MetaCyc:NADH repair (eukaryotes): 1, 1
- MetaCyc:urea degradation II: 1, 0
- MetaCyc:S-adenosyl-L-methionine biosynthesis: 1, 0
- MetaCyc:ethene biosynthesis I (plants): 1, 0
- MetaCyc:adenine and adenosine salvage VI: 1, 0
- MetaCyc:glycine degradation: 1, 1
- Propanoate metabolism: 1, 0
- MetaCyc:S-methyl-5-thio-alpha-D-ribose 1-phosphate degradation I: 1, 1
- MetaCyc:acetyl-CoA biosynthesis from citrate: 1, 0
- MetaCyc:L-asparagine degradation I: 1, 0
- MetaCyc:sulfite oxidation IV (sulfite oxidase): 1, 0
- MetaCyc:L-asparagine biosynthesis I: 1, 0
- MetaCyc:ethanol degradation II: 1, 1
- MetaCyc:4-aminobutanoate degradation IV: 1, 0
- Tyrosine metabolism: 1, 0
- MetaCyc:glycerol-3-phosphate shuttle: 1, 0
- MetaCyc:GDP-L-fucose biosynthesis I (from GDP-D-mannose): 1, 1
- MetaCyc:L-cysteine biosynthesis I: 1, 1
- MetaCyc:adenosine deoxyribonucleotides de novo biosynthesis I: 1, 1
- MetaCyc:guanosine nucleotides degradation I: 1, 0
- MetaCyc:guanosine nucleotides degradation II: 1, 0
- MetaCyc:guanine and guanosine salvage III: 1, 0
- MetaCyc:pyrimidine ribonucleosides salvage II: 1, 0
- MetaCyc:monoterpene biosynthesis: 1, 0
- MetaCyc:pyrimidine deoxyribonucleotides dephosphorylation: 1, 0
- MetaCyc:plastoquinol-9 biosynthesis I: 1, 1
- MetaCyc:lutein biosynthesis: 1, 0
- Carotenoid biosynthesis: 1, 1
- MetaCyc:hexaprenyl diphosphate biosynthesis: 1, 0
- MetaCyc:heptaprenyl diphosphate biosynthesis: 1, 0
- MetaCyc:octaprenyl diphosphate biosynthesis: 1, 0
- MetaCyc:nonaprenyl diphosphate biosynthesis I: 1, 0
- MetaCyc:NADPH repair (eukaryotes): 1, 1
- ADN salvage: 1, 1
- MetaCyc:sulfoquinovosyl diacylglycerol biosynthesis: 1, 1
- Exchange and demand reactions: 1, 0

Biomass reaction BiomassRxn (biomass): 5 H2O, water + 10 Adenosine 5-triphosphate + 6 Nicotinamide adenine dinucleotide phosphate - reduced + 2.5 O2, oxygen + Glucose + 5 H+, proton + Lipid + Nicotinamide adenine dinucleotide + Nucleotides lump metabolite + Secondary metabolites and precursors prod. in chloroplast + Pigments + Proteins + Starch, X+5 glucose units => 5 Nicotinamide adenine dinucleotide phosphate + 10 Adenosine 5-diphosphate + 10 Orthophosphate

Biomass reaction PigmentPool (biomass): 0.1305 beta-Carotene + [PR010401] Chlorophyll_a + 0.3212 [PR010401] Chlorophyll_b + 0.1 (3Z)-Phytochromobilin + 0.0112 Zeaxanthin + 0.0112 Antheraxanthin + 0.1497 Lutein + 0.0596 neoxanthin + 0.0112 Violaxanthin + 0.1 epsilon-Carotene + 0.1 7,8-Dihydro-beta-carotene => Pigments